Organism: Prevotella bivia DSM 20514
Category: Metabolite Pathway / Metabolic
Propagated by homology from SMP0001778

Description
Phospholipids are membrane components in E. coli. The major phospholipids of E. coli are phosphatidylethanolamine, phosphatidylglycerol, and cardiolipin. All phospholipids contain sn-glycerol-3-phosphate esterified with fatty acids at the sn-1 and sn-2 positions. The reaction starts from a glycerone phosphate (dihydroxyacetone phosphate) produced in glycolysis. The glycerone phosphate is transformed into an sn-glycerol 3-phosphate (glycerol 3 phosphate) by NADPH-driven glycerol-3-phosphate dehydrogenase. sn-Glycerol 3-phosphate is transformed to a 1-acyl-sn-glycerol 3-phosphate (lysophosphatidic acid). This can be achieved by an sn-glycerol-3-phosphate acyltransferase that interacts either with a long-chain acyl-CoA or with an acyl-[acp]. The 1-acyl-sn-glycerol 3-phosphate is transformed into a 1,2-diacyl-sn-glycerol 3-phosphate (phosphatidic acid) through a 1-acylglycerol-3-phosphate O-acyltransferase. This compound is then converted into a CPD-diacylglycerol through a CTP phosphatidate cytididyltransferase. CPD-diacylglycerol can be transformed either into an L-1-phosphatidylserine or an L-1-phosphatidylglycerol-phosphate through a phosphatidylserine synthase or a phosphatidylglycerophosphate synthase, respectively. The L-1-phosphatidylserine transforms into L-1-phosphatidylethanolamine through a phosphatidylserine decarboxylase. On the other hand, L-1-phosphatidylglycerol-phosphate gets transformed into an L-1-phosphatidyl-glycerol through a phosphatidylglycerophosphatase. These 2 products combine to produce a cardiolipin and an ethanolamine. The L-1 phosphatidyl-glycerol can also interact with cardiolipin synthase resulting in a glycerol and a cardiolipin.

Pathway: Phospholipid Biosynthesis CL(10:0/19:1(9Z)/10:0/19:1(9Z)) (SMP0559466)